NP_bin_67_pep (JianfengLiu1/Biohydrogen_GEMs_iMeta): Secondary transporters
Organism: an organism or community that the file does not name
3 reactions and 2 genes.
The model file names no subsystems; reactions are grouped by the subsystem or pathway that their identifiers have in BiGG, VMH, KEGG or MetaCyc, so a group may be only a fragment of its pathway.

reaction | equation | compartment | EC | gene rule | PMID
CELBt2 | Cellobiose [extracellular space] + H+ [extracellular space] => Cellobiose [cytosol] + H+ [cytosol] | several | - | NP_bin_67_GM001030 | -
GLCAt2 | Alpha D-glucose [extracellular space] + H+ [extracellular space] => Alpha D-glucose [cytosol] + H+ [cytosol] | several | - | NP_bin_67_GM001030 | -
D sorbitol transport in via proton symport | H+ [extracellular space] + D-Sorbitol [extracellular space] => H+ [cytosol] + D-Sorbitol [cytosol] | several | - | NP_bin_67_GM001030 or NP_bin_67_GM001056 | -

Genes: NP_bin_67_GM001030, NP_bin_67_GM001056